One subsystem of AGORA2 Streptococcus mutans M2A, a genome-scale metabolic model of Streptococcus mutans M2A, version 2.01: 16 reactions and 27 genes.

- Acetate + ATP <=> Acetyl phosphate + ADP in the cytosol. acetate kinase (EC 2.7.2.1), encoded by SMU74_RS01430 or SMU74_RS04655 or I6L88_RS00060 [WP_002263443.1]. MetaNetX MNXR390.
- Acetyl-CoA + hydrogenphosphate <=> Acetyl phosphate + Coenzyme A in the cytosol. phosphotransacetylase (EC 2.3.1.8), encoded by SMU74_RS05630 or WP_002288356.1. MetaNetX MNXR4502.
- (R)-Acetoin + Nicotinamide adenine dinucleotide => Diacetyl + proton + Nicotinamide adenine dinucleotide - reduced in the cytosol. acetoin dehydrogenase (EC 1.1.1.5), encoded by SMU74_RS04450. MetaNetX MNXR15024.
- (R)-Acetoin <=> (S)-Acetoin in the cytosol. (R)-Acetoin racemase, encoded by SMU74_RS08570 or WP_002268026.1.
- D-Glyceraldehyde + proton + Nicotinamide adenine dinucleotide - reduced <=> Glycerol + Nicotinamide adenine dinucleotide in the cytosol. alcohol dehydrogenase (glycerol) (EC 1.1.1.1), encoded by SMU74_RS00895 or SMU74_RS01920. MetaNetX MNXR68334.
- L-lactate => Acetaldehyde + Formate in the cytosol. S lactate acetaldehyde lyase formate forming, encoded by SMU74_RS08190.
- Acetaldehyde + Coenzyme A + Nicotinamide adenine dinucleotide <=> Acetyl-CoA + proton + Nicotinamide adenine dinucleotide - reduced in the cytosol. acetaldehyde dehydrogenase (acetylating) (EC 1.2.1.10), encoded by SMU74_RS00895. MetaNetX MNXR353.
- Acetyl-CoA + Carboxybiotin-carboxyl-carrier protein => Holocarboxylase (biotin covalent bound to Lys residue of apoC) + Malonyl-CoA in the cytosol. Acetyl-CoA:carbon-dioxide ligase (ADP-forming) (EC 6.4.1.2), encoded by SMU74_RS06230 and SMU74_RS06225. MetaNetX MNXR48676.
- 2 Ferricytochrome c + L-lactate => 2 Ferrocytochrome C + 2 proton + Pyruvate in the cytosol. L-Lactate dehydrogenase, irreversible, encoded by I6L88_RS03870 [WP_002262228.1] or SMU74_RS08230.
- 2-Oxobutanoate + proton + Pyruvate => (S)-2-Aceto-2-hydroxybutanoate + Carbon dioxide in the cytosol. 2-aceto-2-hydroxybutanoate synthase (EC 2.2.1.6), encoded by WP_002288433.1 or I6L88_RS07820 [WP_002262762.1]. MetaNetX MNXR76182.
- Coenzyme A + Pyruvate => Acetyl-CoA + Formate in the cytosol. pyruvate formate lyase (EC 2.3.1.54), encoded by (SMU74_RS01685 or SMU74_RS04890) or (WP_002288455.1 or SMU74_RS04900 or SMU74_RS06420). MetaNetX MNXR4175.
- L-lactate + Ubiquinone-8 => Pyruvate + Ubiquinol-8 in the cytosol. L-Lactate dehydrogenase (ubiquinone) (EC 1.1.2.3), encoded by SMU74_RS08230 or I6L88_RS03870 [WP_002262228.1]. MetaNetX MNXR55668.
- L-lactate + Menaquinone 8 => Menaquinol 8 + Pyruvate in the cytosol. L-Lactate dehydrogenase (menaquinone) (EC 1.1.2.3), encoded by SMU74_RS08230 or I6L88_RS03870 [WP_002262228.1]. MetaNetX MNXR69304.
- proton + Oxaloacetate + hydrogenphosphate <=> Carbon dioxide + Water + Phosphoenolpyruvate in the cytosol. phosphoenolpyruvate carboxylase, reversible (EC 4.1.1.31), encoded by SMU74_RS07400 or WP_002269225.1. MetaNetX MNXR4381.
- Water + (R)-S-lactoylglutathionate(1-) => Reduced glutathione + proton + D-lactate in the cytosol. Hydroxyacylglutathione Hydrolase (EC 3.1.2.6), encoded by SMU74_RS04455. Rhea 25248; KEGG R01736; MetaNetX MNXR100353.
- Reduced glutathione + methylglyoxal => (R)-S-lactoylglutathionate(1-) in the cytosol. Lactoylglutathione Lyase (EC 4.4.1.5), encoded by SMU74_RS07020 or WP_002288216.1. Rhea 19072; KEGG R02530; MetaNetX MNXR100355.

Genes: SMU74_RS00895, SMU74_RS06230, SMU74_RS06225, WP_002288433.1, I6L88_RS07820, SMU74_RS01430, SMU74_RS04655, I6L88_RS00060, SMU74_RS04450, SMU74_RS08570, WP_002268026.1, SMU74_RS01920, SMU74_RS04455, SMU74_RS08190, SMU74_RS07020, WP_002288216.1, I6L88_RS03870, SMU74_RS08230, SMU74_RS01685, SMU74_RS04890, WP_002288455.1, SMU74_RS04900, SMU74_RS06420, SMU74_RS07400, WP_002269225.1, SMU74_RS05630, WP_002288356.1

Subsystem: Pyruvate metabolism